# Cardiolipin Biosynthesis CL(18:1(9Z)/18:0/22:5(7Z,10Z,13Z,16Z,19Z)/22:5(7Z,10Z,13Z,16Z,19Z)) (SMP0079177, PW080193)

Organism: Bos taurus
Category: Metabolic

## Summary
Cardiolipin (CL) is an important component of the inner mitochondrial membrane where it constitutes about 20% of the total lipid composition. It is essential for the optimal function of numerous enzymes that are involved in mitochondrial energy metabolism. (Wikipedia) Cardiolipin biosynthesis occurs mainly in the mitochondria, but there also exists an alternative synthesis route for CDP-diacylglycerol that takes place in the endoplasmic reticulum. This second route may supplement this pathway. All membrane-localized enzymes are coloured dark green in the image. First, dihydroxyacetone phosphate (or glycerone phosphate) from glycolysis is used by the cytosolic enzyme glycerol-3-phosphate dehydrogenase [NAD(+)] to synthesize sn-glycerol 3-phosphate. Second, the mitochondrial outer membrane enzyme glycerol-3-phosphate acyltransferase esterifies an acyl-group to the sn-1 position of sn-glycerol 3-phosphate to form 1-acyl-sn-glycerol 3-phosphate (lysophosphatidic acid or LPA). Third, the enzyme 1-acyl-sn-glycerol-3-phosphate acyltransferase converts LPA into phosphatidic acid (PA or 1,2-diacyl-sn-glycerol 3-phosphate) by esterifying an acyl-group to the sn-2 position of the glycerol backbone. PA is then transferred to the inner mitochondrial membrane to continue cardiolipin synthesis. Fourth, magnesium-dependent phosphatidate cytidylyltransferase catalyzes the conversion of PA into CDP-diacylglycerol. Fifth, CDP-diacylglycerol--glycerol-3-phosphate 3-phosphatidyltransferase synthesizes phosphatidylglycerophosphate (PGP). Sixth, phosphatidylglycerophosphatase and protein-tyrosine phosphatase dephosphorylates PGP to form phosphatidylglycerol (PG). Last, cardiolipin synthase catalyzes the synthesis of cardiolipin by transferring a phosphatidyl group from a second CDP-diacylglycerol to PG. It requires a divalent metal cation cofactor.

## Proteins
Glycerol-3-phosphate dehydrogenase [NAD(+)], cytoplasmic (GPD1, Q5EA88); Phosphatidate cytidylyltransferase 2 (CDS2, A0JNC1); Dihydroxyacetone phosphate acyltransferase (GNPAT, A4IF87); CDP-diacylglycerol--glycerol-3-phosphate 3-phosphatidyltransferase, mitochondrial (PGS1, Q2KJ28); CRLS1 protein (CRLS1, A5PJS7); Protein tyrosine phosphatase, mitochondrial 1 (PTPMT1, Q2NKZ7); 1-acyl-sn-glycerol-3-phosphate acyltransferase delta (AGPAT4, Q5E9R2)

## Metabolites
CDP-DG(18:1(9Z)/18:0); CDP-DG(22:5(7Z,10Z,13Z,16Z,19Z)/22:5(7Z,10Z,13Z,16Z,19Z)); CL(18:1(9Z)/18:0/22:5(7Z,10Z,13Z,16Z,19Z)/22:5(7Z,10Z,13Z,16Z,19Z)); Coenzyme A; Cytidine monophosphate; Cytidine triphosphate; Dihydroxyacetone phosphate; Glycerol 3-phosphate; Hydrogen Ion; LPA(18:1(9Z)/0:0); NAD; NADH; Oleoyl-CoA; PA(18:1(9Z)/18:0); PG(18:1(9Z)/18:0); PGP(18:1(9Z)/18:0); Phosphate; Pyrophosphate; Stearoyl-CoA; Water

## Steps
1. NADH + Dihydroxyacetone phosphate + Hydrogen Ion => NAD + Glycerol 3-phosphate; catalysed by Glycerol-3-phosphate dehydrogenase [NAD(+)], cytoplasmic (GPD1)
2. Oleoyl-CoA + Glycerol 3-phosphate => Coenzyme A + LPA(18:1(9Z)/0:0); catalysed by Dihydroxyacetone phosphate acyltransferase (GNPAT)
3. LPA(18:1(9Z)/0:0) + Stearoyl-CoA => Coenzyme A + PA(18:1(9Z)/18:0); catalysed by 1-acyl-sn-glycerol-3-phosphate acyltransferase delta (AGPAT4)
4. Transport: PA(18:1(9Z)/18:0) [Mitochondrial Outer Membrane] => PA(18:1(9Z)/18:0) [Mitochondrial Inner Membrane]
5. Cytidine triphosphate + PA(18:1(9Z)/18:0) => CDP-DG(18:1(9Z)/18:0) + Pyrophosphate; catalysed by Phosphatidate cytidylyltransferase 2 (CDS2); EC 2.7.7.41
6. CDP-DG(18:1(9Z)/18:0) + Glycerol 3-phosphate => Cytidine monophosphate + PGP(18:1(9Z)/18:0); catalysed by CDP-diacylglycerol--glycerol-3-phosphate 3-phosphatidyltransferase, mitochondrial (PGS1); EC 2.7.8.5
7. Water + PGP(18:1(9Z)/18:0) => PG(18:1(9Z)/18:0) + Phosphate; catalysed by Protein tyrosine phosphatase, mitochondrial 1 (PTPMT1)
8. PG(18:1(9Z)/18:0) + CDP-DG(22:5(7Z,10Z,13Z,16Z,19Z)/22:5(7Z,10Z,13Z,16Z,19Z)) => Cytidine monophosphate + CL(18:1(9Z)/18:0/22:5(7Z,10Z,13Z,16Z,19Z)/22:5(7Z,10Z,13Z,16Z,19Z)); catalysed by CRLS1 protein (CRLS1)

## Linked pathways
Glycolysis via Dihydroxyacetone phosphate